Glucosinolate biosynthesis in Streptococcus suis (strain BM407)
Subsystem of Path2Models BMID000000141433, a genome-scale metabolic model of Streptococcus suis (strain BM407). It holds 3 reactions and 3 genes.
The model assigns no subsystems; reactions are grouped by the KEGG pathway of their KEGG reaction, so a group may be only a fragment of its pathway. Arrows are two-way because the pipeline did not curate directions.

- 3-methyl-2-oxobutanoate + L-glutamate ⇌ L-valine zwitterion + 2-oxoglutarate in the intracellular. L-Valine:2-oxoglutarate aminotransferase (EC 2.6.1.42, 2.6.1.6), encoded by SSUBM407_RS05905 [SSUBM407_1115] or SSUBM407_RS01705 [SSUBM407_0308] or MetaCyc_GJD0_1188_MONOMER.
- 2-oxoglutarate + L-isoleucine zwitterion ⇌ (S)-3-methyl-2-oxovalerate + L-glutamate in the intracellular. L-Isoleucine:2-oxoglutarate aminotransferase (EC 2.6.1.42, 2.6.1.67), encoded by SSUBM407_RS05905 [SSUBM407_1115] or MetaCyc_GJD0_1188_MONOMER.
- 4-methyl-2-oxopentanoate + L-glutamate ⇌ L-leucine zwitterion + 2-oxoglutarate in the intracellular. L-Leucine:2-oxoglutarate aminotransferase (EC 2.6.1.42, 2.6.1.6, 2.6.1.67), encoded by SSUBM407_RS05905 [SSUBM407_1115] or MetaCyc_GJD0_1188_MONOMER.